# Cardiolipin Biosynthesis CL(18:1(9Z)/18:1(11Z)/18:3(6Z,9Z,12Z)/18:3(6Z,9Z,12Z)) (SMP0081589, PW082605)

Organism: Arabidopsis thaliana
Category: Metabolite Pathway / Metabolic

## Summary
Cardiolipin (CL) is an important component of the inner mitochondrial membrane, and it is essential for the optimal function of numerous enzymes that are involved in mitochondrial energy metabolism (Wikipedia). Cardiolipin biosynthesis occurs mainly in the mitochondria. All membrane-localized enzymes are coloured dark green in the image. First, dihydroxyacetone phosphate (or glycerone phosphate) from glycolysis is used by the chloroplastic enzyme glycerol-3-phosphate dehydrogenase [NAD(+)] to synthesize sn-glycerol 3-phosphate. Second, the mitochondrial enzyme glycerol-3-phosphate acyltransferase esterifies an acyl-group to the sn-1 position of sn-glycerol 3-phosphate to form 1-acyl-sn-glycerol 3-phosphate (lysophosphatidic acid or LPA). Third, the enzyme 1-acyl-sn-glycerol-3-phosphate acyltransferase converts LPA into phosphatidic acid (PA or 1,2-diacyl-sn-glycerol 3-phosphate) by esterifying an acyl-group to the sn-2 position of the glycerol backbone. PA is then transferred to the inner mitochondrial membrane to continue cardiolipin synthesis. Fourth, magnesium-dependent phosphatidate cytidylyltransferase catalyzes the conversion of PA into CDP-diacylglycerol. Fifth, CDP-diacylglycerol--glycerol-3-phosphate 3-phosphatidyltransferase synthesizes phosphatidylglycerophosphate (PGP). Sixth, phosphatidylglycerophosphatase and protein-tyrosine phosphatase dephosphorylates PGP to form phosphatidylglycerol (PG). Last, cardiolipin synthase catalyzes the synthesis of cardiolipin by transferring a phosphatidyl group from a second CDP-diacylglycerol to PG. It requires a divalent metal cation cofactor.

## Proteins
Cardiolipin synthase (CMP-forming), mitochondrial (CLS, Q93YW7); Phosphatidate cytidylyltransferase 1 (CDS1, O04928); 1-acyl-sn-glycerol-3-phosphate acyltransferase 3 (LPAT3, Q9SYC8); Putative dual specificity protein phosphatase DSP8 (AT2G35680, Q9ZQP1); glycerol-3-phosphate acyltransferase 1 (GPAT1, Q9SHJ5); CDP-diacylglycerol--glycerol-3-phosphate 3-phosphatidyltransferase 1, chloroplastic (PGP1, O80952); Glycerol-3-phosphate dehydrogenase [NAD(+)] 1, chloroplastic (DHAPRD, Q9SCX9)

## Metabolites
CDP-DG(18:1(9Z)/18:1(11Z)); CDP-DG(18:3(6Z,9Z,12Z)/18:3(6Z,9Z,12Z)); CL(18:1(9Z)/18:1(11Z)/18:3(6Z,9Z,12Z)/18:3(6Z,9Z,12Z)); Coenzyme A; Cytidine monophosphate; Cytidine triphosphate; Dihydroxyacetone phosphate; Glycerol 3-phosphate; Hydrogen Ion; LPA(18:1(9Z)/0:0); NAD; NADH; Oleoyl-CoA; PA(18:1(9Z)/18:1(11Z)); PG(18:1(9Z)/18:1(11Z)); PGP(18:1(9Z)/18:1(11Z)); Phosphate; Pyrophosphate; Water; cis-Vaccenoyl-CoA

## Reactions and transport
1. NADH + Dihydroxyacetone phosphate + Hydrogen Ion => NAD + Glycerol 3-phosphate; catalyst: Glycerol-3-phosphate dehydrogenase [NAD(+)], chloroplastic (DHAPRD)
2. Oleoyl-CoA + Glycerol 3-phosphate => Coenzyme A + LPA(18:1(9Z)/0:0); catalyst: glycerol-3-phosphate acyltransferase 1 (GPAT1)
3. LPA(18:1(9Z)/0:0) + cis-Vaccenoyl-CoA => Coenzyme A + PA(18:1(9Z)/18:1(11Z)); catalyst: 1-acyl-sn-glycerol-3-phosphate acyltransferase 3 (LPAT3)
4. Transport: PA(18:1(9Z)/18:1(11Z)) [Mitochondrial Outer Membrane] => PA(18:1(9Z)/18:1(11Z)) [Mitochondrial Inner Membrane]
5. Cytidine triphosphate + PA(18:1(9Z)/18:1(11Z)) => CDP-DG(18:1(9Z)/18:1(11Z)) + Pyrophosphate; catalyst: Phosphatidate cytidylyltransferase 1 (CDS1); EC 2.7.7.41
6. CDP-DG(18:1(9Z)/18:1(11Z)) + Glycerol 3-phosphate => Cytidine monophosphate + PGP(18:1(9Z)/18:1(11Z)); catalyst: CDP-diacylglycerol--glycerol-3-phosphate 3-phosphatidyltransferase 1, chloroplastic (PGP1); EC 2.7.8.5
7. Water + PGP(18:1(9Z)/18:1(11Z)) => PG(18:1(9Z)/18:1(11Z)) + Phosphate; catalyst: Putative dual specificity protein phosphatase DSP8 (AT2G35680)
8. CDP-DG(18:3(6Z,9Z,12Z)/18:3(6Z,9Z,12Z)) + PG(18:1(9Z)/18:1(11Z)) => Cytidine monophosphate + CL(18:1(9Z)/18:1(11Z)/18:3(6Z,9Z,12Z)/18:3(6Z,9Z,12Z)); catalyst: Cardiolipin synthase (CMP-forming), mitochondrial (CLS)

## Linked pathways
Glycolysis via Dihydroxyacetone phosphate

## References
PMID 22409430, PMID 22303259, PMID 9628582, PMID 27862469, PMID 14593172, PMID 12897259, PMID 11130712, PMID 14993207, PMID 9085581, PMID 12068104, PMID 10617197